One subsystem of Path2Models BMID000000141904, a genome-scale metabolic model of Ketogulonicigenium vulgare (strain Y25): 6 reactions and 2 genes.
The model assigns no subsystems; reactions are grouped by the KEGG pathway of their KEGG reaction, so a group may be only a fragment of its pathway. Arrows are two-way because the pipeline did not curate directions.

1. R07891, EC 2.3.1.16
   CoA + OPC8-3-ketoacyl-CoA ⇌ acetyl-CoA(4-) + OPC6-CoA  (intracellular)
   Genes: MetaCyc_GHQW_3175_MONOMER
   KEGG R07891

2. R07895, EC 2.3.1.16
   CoA + OPC6-3-ketoacyl-CoA ⇌ acetyl-CoA(4-) + OPC4-CoA  (intracellular)
   Genes: MetaCyc_GHQW_3175_MONOMER
   KEGG R07895

3. R07899, EC 2.3.1.16
   CoA + OPC4-3-ketoacyl-CoA ⇌ acetyl-CoA(4-) + jasmonoyl-CoA  (intracellular)
   Genes: MetaCyc_GHQW_3175_MONOMER
   KEGG R07899

4. R07890, EC 1.1.1.211, 1.1.1.35
   H(+) + NADH(2-) + OPC8-3-ketoacyl-CoA ⇌ OPC8-3-hydroxyacyl-CoA + NAD(+)  (intracellular)
   Genes: MetaCyc_GHQW_1812_MONOMER
   KEGG R07890

5. R07894, EC 1.1.1.211, 1.1.1.35
   H(+) + NADH(2-) + OPC6-3-ketoacyl-CoA ⇌ OPC6-3-hydroxyacyl-CoA + NAD(+)  (intracellular)
   Genes: MetaCyc_GHQW_1812_MONOMER
   KEGG R07894

6. R07898, EC 1.1.1.211, 1.1.1.35
   H(+) + NADH(2-) + OPC4-3-ketoacyl-CoA ⇌ OPC4-3-hydroxyacyl-CoA + NAD(+)  (intracellular)
   Genes: MetaCyc_GHQW_1812_MONOMER
   KEGG R07898

Genes: MetaCyc_GHQW_3175_MONOMER, MetaCyc_GHQW_1812_MONOMER

Subsystem: alpha-Linolenic acid metabolism